One subsystem of AGORA2 Escherichia coli H120, a genome-scale metabolic model of Escherichia coli H120, version 2.01: 8 reactions and 8 genes.

reaction | equation | compartment | EC | gene rule | PMID
Ferrochelatase, Cytosol | Fe2+ + Protoporphyrin => 2 H+ + Protoheme | cytosol | - | - | -
Heme O synthase | Farnesyl diphosphate + H2O + Protoheme => Heme O + Diphosphate | cytosol | 2.5.1.- | EREG_RS08375 | -
glutamate-1-semialdehyde aminotransferase | L-Glutamate 1-semialdehyde <=> 5-Amino-4-oxopentanoate | cytosol | 5.4.3.8 | EREG_RS09890 | -
Porphobilinogen Synthase | 2 5-Amino-4-oxopentanoate => 2 H2O + H+ + Porphobilinogen | cytosol | 4.2.1.24 | EREG_RS08655 | -
Hydroxymethylbilane Synthase | H2O + 4 Porphobilinogen => Hydroxymethylbilane + 4 Ammonium | cytosol | 2.5.1.61, 4.3.1.8 | EREG_RS01630 | -
Uroporphyrinogen-Iii Synthase | Hydroxymethylbilane => H2O + Uroporphyrinogen III | cytosol | 4.2.1.75 | EREG_RS01625 or (EREG_RS08805 or WP_001275861.1) | -
Uroporphyrinogen Decarboxylase (Uroporphyrinogen Iii) | 4 H+ + Uroporphyrinogen III => 4 CO2 + Coproporphyrinogen III | cytosol | 4.1.1.37 | - | -
Coproporphyrinogen Oxidase (O2 Required) | Coproporphyrinogen III + 2 H+ + O2 => 2 CO2 + 2 H2O + Protoporphyrinogen IX | cytosol | 1.3.3.3 | EREG_RS05640 | -

Genes: EREG_RS05640, EREG_RS09890, EREG_RS08375, EREG_RS01630, EREG_RS08655, EREG_RS01625, EREG_RS08805, WP_001275861.1

Subsystem: Heme synthesis